beta-Alanine metabolism;Pyrimidine metabolism in an organism or community that the file does not name
Subsystem of iRC1080_updated (Total-RD/BioModTool), a genome-scale metabolic model of an organism or community that the file does not name. It holds 3 reactions and 3 genes.

1. dihydropyrimidine dehydrogenase (NADP+) (DHDH)
   5,6-dihydrouracil + Nicotinamide adenine dinucleotide phosphate ⇌ H+ + Nicotinamide adenine dinucleotide phosphate - reduced + Uracil  (cytosol)
   Genes: CRv4_Au5.s13.g4640.t1

2. dihydropyrimidinase (DHPD), EC 3.5.2.2
   5,6-dihydrouracil + H2O ⇌ N-Carbamoyl-beta-alanine  (cytosol)
   Genes: CRv4_Au5.s2.g8740.t1

3. beta-ureidopropionase (BUPN), EC 3.5.1.6
   N-Carbamoyl-beta-alanine + H+ + H2O → beta-Alanine + CO2 + Ammonium  (cytosol)
   Genes: CRv4_Au5.s1.g1425.t1